One subsystem of EMBL GEMs Bacillus pumilus SH B9, a genome-scale metabolic model of Bacillus pumilus SH B9: 24 reactions and 5 genes.
The model file names no subsystems; reactions are grouped by the subsystem or pathway that their identifiers have in BiGG, VMH, KEGG or MetaCyc, so a group may be only a fragment of its pathway.

1. Chloride transport out via proton antiport (2:1) (periplasm)
   H+ [cytosol] + 2 Chloride [periplasm] -> 2 Chloride [cytosol] + H+ [periplasm]

2. Cobalt (Co+2) transport out via proton antiport (periplasm)
   Co2+ [cytosol] + H+ [periplasm] -> H+ [cytosol] + Co2+ [periplasm]
   Genes: WP_061407593.1

3. Cuprous Oxidase (Cu+1), EC 1.16.3
   4 Cu+ + 4 H+ + O2 -> 4 Cu2+ + 2 H2O  (periplasm)
   Genes: WP_061406972.1

4. Copper transport in via permease (no H+)
   Cu2+ [periplasm] -> Cu2+ [cytosol]

5. Glycosyl transferase
   Enterochelin + UDPglucose -> H+ + UDP + Enterobactin monoglycosylated  (cytosol)

6. Glycosyl transferase
   UDPglucose + Enterobactin monoglycosylated -> H+ + UDP + Salmochelin-S4  (cytosol)

7. Potassium transport out via proton antiport (periplasm)
   Potassium [cytosol] + H+ [periplasm] -> H+ [cytosol] + Potassium [periplasm]
   Genes: WP_058015209.1

8. Magnesium (Mg+2) ABC transporter (ubtake, periplasm), EC 3.6.3.2
   ATP [cytosol] + H2O [cytosol] + Magnesium [periplasm] -> ADP [cytosol] + H+ [cytosol] + Magnesium [cytosol] + Phosphate [cytosol]
   Genes: WP_050945740.1

9. Manganese (Mn+2) transport out via proton antiport (periplasm)
   Mn2+ [cytosol] + H+ [periplasm] -> H+ [cytosol] + Mn2+ [periplasm]
   Genes: WP_061407593.1

10. Molybdate transport via ABC system (periplasm), EC 3.6.3.29
   ATP [cytosol] + H2O [cytosol] + Molybdate [periplasm] -> ADP [cytosol] + H+ [cytosol] + Molybdate [cytosol] + Phosphate [cytosol]

11. Sodium transport out via proton antiport (cytoplasm to periplasm)
   Sodium [cytosol] + H+ [periplasm] -> H+ [cytosol] + Sodium [periplasm]
   Genes: WP_058015209.1

12. Ammonia reversible transport (periplasm)
   Ammonium [periplasm] <-> Ammonium [cytosol]
   Genes: none (spontaneous)

13. Nickle (Ni+2) transport out via proton antiport (periplasm)
   Nickel [cytosol] + H+ [periplasm] -> H+ [cytosol] + Nickel [periplasm]
   Genes: WP_061407593.1

14. O2 transport via diffusion (periplasm)
   O2 [periplasm] <-> O2 [cytosol]
   Genes: none (spontaneous)

15. Salmochelin S4 Fe III transport via ABC system periplasm
   ATP [cytosol] + H2O [cytosol] + Salmochelin-S4-Fe-III [periplasm] -> ADP [cytosol] + H+ [cytosol] + Phosphate [cytosol] + Salmochelin-S4-Fe-III [cytosol]

16. Salmochelin S4 Fe III reduction Fe III unloading
   Reduced FMN + 2 Salmochelin-S4-Fe-III -> 2 Fe2+ + FMN + 2 H+ + 2 Salmochelin-S4  (cytosol)

17. Iron (Fe+2) transport out via proton antiport (periplasm)
   Fe2+ [cytosol] + H+ [periplasm] -> H+ [cytosol] + Fe2+ [periplasm]
   Genes: WP_061407593.1

18. Iron (II) transport via ABC system (periplasm)
   ATP [cytosol] + H2O [cytosol] + Fe2+ [periplasm] -> ADP [cytosol] + Fe2+ [cytosol] + H+ [cytosol] + Phosphate [cytosol]
   Genes: WP_061406917.1

19. Ferroxidase, EC 1.16.3.1
   4 Fe2+ + 4 H+ + O2 -> 4 Fe3+ + 2 H2O  (periplasm)
   Genes: WP_061406972.1

20. Salmochelin S4 transport secretion periplasm
   H+ [periplasm] + Salmochelin-S4 [periplasm] -> H+ [cytosol] + Salmochelin-S4 [extracellular space]

21. Sulfate transport in via proton symport (periplasm to cytoplasm)
   H+ [periplasm] + Sulfate [periplasm] -> H+ [cytosol] + Sulfate [cytosol]

22. Zinc (Zn+2) transport out via proton antiport (periplasm)
   Zinc [cytosol] + H+ [periplasm] -> H+ [cytosol] + Zinc [periplasm]
   Genes: WP_061407593.1

23. Cadmium (Cd+2) transport out via proton antiport (periplasm)
   Cadmium [cytosol] + H+ [periplasm] -> H+ [cytosol] + Cadmium [periplasm]
   Genes: WP_061407593.1

24. Cadmium (+2) transport in via permease (no H+)
   Cadmium [periplasm] -> Cadmium [cytosol]

Subsystem: Inorganic Ion Transport and Metabolism